Organism: Bacteroides sp. 4_1_36
Category: Metabolite Pathway / Metabolic
Propagated by homology from SMP0001058

## Description
Phospholipids are membrane components in E. coli. The major phospholipids of E. coli are phosphatidylethanolamine, phosphatidylglycerol, and cardiolipin. All phospholipids contain sn-glycerol-3-phosphate esterified with fatty acids at the sn-1 and sn-2 positions. The reaction starts from a glycerone phosphate (dihydroxyacetone phosphate) produced in glycolysis. The glycerone phosphate is transformed into an sn-glycerol 3-phosphate (glycerol 3 phosphate) by NADPH-driven glycerol-3-phosphate dehydrogenase. sn-Glycerol 3-phosphate is transformed to a 1-acyl-sn-glycerol 3-phosphate (lysophosphatidic acid). This can be achieved by an sn-glycerol-3-phosphate acyltransferase that interacts either with a long-chain acyl-CoA or with an acyl-[acp]. The 1-acyl-sn-glycerol 3-phosphate is transformed into a 1,2-diacyl-sn-glycerol 3-phosphate (phosphatidic acid) through a 1-acylglycerol-3-phosphate O-acyltransferase. This compound is then converted into a CPD-diacylglycerol through a CTP phosphatidate cytididyltransferase. CPD-diacylglycerol can be transformed either into an L-1-phosphatidylserine or an L-1-phosphatidylglycerol-phosphate through a phosphatidylserine synthase or a phosphatidylglycerophosphate synthase, respectively. The L-1-phosphatidylserine transforms into L-1-phosphatidylethanolamine through a phosphatidylserine decarboxylase. On the other hand, L-1-phosphatidylglycerol-phosphate gets transformed into an L-1-phosphatidyl-glycerol through a phosphatidylglycerophosphatase. These 2 products combine to produce a cardiolipin and an ethanolamine. The L-1 phosphatidyl-glycerol can also interact with cardiolipin synthase resulting in a glycerol and a cardiolipin.

## Proteins
Glycerol-3-phosphate dehydrogenase; Histidine kinase; 1-acyl-sn-glycerol-3-phosphate acyltransferase; Cardiolipin synthase; CDP-diacylglycerol--serine O-phosphatidyltransferase; 1,4-Alpha-Glucan branching enzyme; Pyruvate dehydrogenase

## Genes in the diagram
DXB40_11545, DXB40_13550, DXB40_09975, DXB40_05975, cls, DXB40_21525, pssA, DXB40_05390, DXB40_08625

## Metabolites
acyl-[acp] ; a holo-[acyl-carrier protein]; Carbon dioxide; CDP-DG(14:0/16:1(9Z)); CDP-DG(18:1(9Z)/14:0); CL(14:0/16:1(9Z)/18:1(9Z)/14:0); Coenzyme A; Cytidine monophosphate; Cytidine triphosphate; Dihydroxyacetone phosphate; Ethanolamine; Glycerol; Glycerol 3-phosphate; Hydrogen Ion; L-Serine; LysoPA(14:0/0:0); NADP; NADPH; PA(14:0/16:1(9Z)); Palmitoleyl-CoA; PE(14:0/16:1(9Z)); PG(14:0/16:1(9Z)); PG(18:1(9Z)/14:0); PGP(18:1(9Z)/14:0); Phosphate; Protein; PS(14:0/16:1(9Z)); Pyrophosphate; Tetradecanoyl-CoA ; Water

## Reactions among these elements
1. PG(18:1(9Z)/14:0) + PG(14:0/16:1(9Z)) => Glycerol + CL(14:0/16:1(9Z)/18:1(9Z)/14:0); catalysed by cardiolipin synthase
2. LysoPA(14:0/0:0) + Palmitoleyl-CoA => Coenzyme A + PA(14:0/16:1(9Z)); catalysed by 1-Acyl-sn-glycerol-3-phosphate acyltransferase

Pathway: Phospholipid Biosynthesis CL(14:0/16:1(9Z)/18:1(9Z)/14:0) (SMP0585364)